Beta-Alanine metabolism in Mus musculus
Subsystem of Mus musculus (SchroederLabWSU/ecMMU1868-TPS), a genome-scale metabolic model of Mus musculus. It holds 22 reactions and 15 genes.

reaction | equation | compartment | EC | gene rule | PMID
Aspartate 1-decarboxylase | L-Aspartate + Proton -> Beta-Alanine + Carbon Dioxide | cytoplasm | 4.1.1.11, 4.1.1.15 | Gad1 | -
L-Histidine:beta-alanine ligase (AMP-forming) Alanine and aspartate metabolism / Histidine metabolism / beta-Alanine metabolism EC:6.3.2.11 | Beta-Alanine + Adenosine Triphosphate + L-Histidine -> Adenosine Monophosphate + Carnosine + Proton + Diphosphate | cytoplasm | - | Carns1 | -
Nalpha-(beta-alanyl)-L-histidine hydrolase IR | Carnosine + Water -> Beta-Alanine + L-Histidine | cytoplasm | - | Cndp1 | -
Nalpha-(beta-alanyl)-L-histidine hydrolase IR | Carnosine + Water -> Beta-Alanine + L-Histidine | cytoplasm | - | Cndp2 | -
Spermine oxidase | Water + Oxygen + Spermine -> Beta-Aminopropion Aldehyde + Hydrogen Peroxide + Spermidine | cytoplasm | - | - | -
Beta-Aminopropion aldehyde NAD+ oxidoreductase | Beta-Aminopropion Aldehyde + Water + Nicotinamide Adenine Dinucleotide -> Beta-Alanine + 2 Proton + Nicotinamide Adenine Dinucleotide - Reduced | cytoplasm | - | Aldh1a2 | -
Beta-Aminopropion aldehyde NAD+ oxidoreductase | Beta-Aminopropion Aldehyde + Water + Nicotinamide Adenine Dinucleotide -> Beta-Alanine + 2 Proton + Nicotinamide Adenine Dinucleotide - Reduced | cytoplasm | - | Aldh7a1 | -
Beta-Aminopropion aldehyde NAD+ oxidoreductase | Beta-Aminopropion Aldehyde + Water + Nicotinamide Adenine Dinucleotide -> Beta-Alanine + 2 Proton + Nicotinamide Adenine Dinucleotide - Reduced | cytoplasm | - | Aldh1a1 | -
Beta-Aminopropion aldehyde NAD+ oxidoreductase | Beta-Aminopropion Aldehyde + Water + Nicotinamide Adenine Dinucleotide -> Beta-Alanine + 2 Proton + Nicotinamide Adenine Dinucleotide - Reduced | cytoplasm | - | Aldh3a2 | -
Beta-Aminopropion aldehyde NAD+ oxidoreductase | Beta-Aminopropion Aldehyde + Water + Nicotinamide Adenine Dinucleotide -> Beta-Alanine + 2 Proton + Nicotinamide Adenine Dinucleotide - Reduced | cytoplasm | - | Aldh9a1 | -
Aldehyde Dehydrogenase (NAD+) | Beta-Aminopropion Aldehyde + Water + Nicotinamide Adenine Dinucleotide Phosphate -> Beta-Alanine + 2 Proton + Nicotinamide Adenine Dinucleotide Phosphate - Reduced | cytoplasm | - | Aldh3a2 | -
Aldehyde Dehydrogenase (NAD+) | Beta-Aminopropion Aldehyde + Water + Nicotinamide Adenine Dinucleotide Phosphate -> Beta-Alanine + 2 Proton + Nicotinamide Adenine Dinucleotide Phosphate - Reduced | cytoplasm | - | Aldh2 | -
Aldehyde Dehydrogenase (NAD+) | Beta-Aminopropion Aldehyde + Water + Nicotinamide Adenine Dinucleotide Phosphate -> Beta-Alanine + 2 Proton + Nicotinamide Adenine Dinucleotide Phosphate - Reduced | cytoplasm | - | Aldh1b1 | -
Aldehyde Dehydrogenase (NAD+) | Beta-Aminopropion Aldehyde + Water + Nicotinamide Adenine Dinucleotide Phosphate -> Beta-Alanine + 2 Proton + Nicotinamide Adenine Dinucleotide Phosphate - Reduced | cytoplasm | - | Aldh9a1 | -
Aldehyde Dehydrogenase (NAD+) | Beta-Aminopropion Aldehyde + Water + Nicotinamide Adenine Dinucleotide Phosphate -> Beta-Alanine + 2 Proton + Nicotinamide Adenine Dinucleotide Phosphate - Reduced | cytoplasm | - | Aldh7a1 | -
Spermidine:(acceptor) oxidoreductase | Water + Oxygen + Spermidine -> Trimethylenediaminium + 4-Aminobutanal + Hydrogen Peroxide | cytoplasm | - | - | -
1,3-Diaminopropane:oxygen oxidoreductase (deaminating) | Trimethylenediaminium + Water + Oxygen -> Beta-Aminopropion Aldehyde + Hydrogen Peroxide + Ammonium | cytoplasm | - | Aoc3 | -
1,3-Diaminopropane:oxygen oxidoreductase (deaminating) | Trimethylenediaminium + Water + Oxygen -> Beta-Aminopropion Aldehyde + Hydrogen Peroxide + Ammonium | cytoplasm | - | Aoc1 | -
1,3-Diaminopropane:oxygen oxidoreductase (deaminating) | Trimethylenediaminium + Water + Oxygen -> Beta-Aminopropion Aldehyde + Hydrogen Peroxide + Ammonium | cytoplasm | - | Aoc2 | -
Aminobutyraldehyde dehydrogenase | 4-Aminobutanal + Water + Nicotinamide Adenine Dinucleotide -> 4-Aminobutanoate + 2 Proton + Nicotinamide Adenine Dinucleotide - Reduced | cytoplasm | 1.2.1.-, 1.2.1.19, 1.2.1.3 | Aldh9a1 | -
3-Aminopropanoate:2-oxoglutarate aminotransferase (m) | 2-Oxoglutarate + Beta-Alanine -> L-Glutamate + 3-Oxopropanoate | mitochondrion | 2.6.1.19, 2.6.1.55 | Abat | -
3-Aminopropanoate:2-oxoglutarate aminotransferase (m) (reversible) | L-Glutamate + 3-Oxopropanoate -> 2-Oxoglutarate + Beta-Alanine | mitochondrion | 2.6.1.19, 2.6.1.55 | Abat | -

Genes: Aoc3, Aoc1, Aoc2, Aldh9a1, Abat, Gad1, Aldh1a2, Aldh7a1, Aldh1a1, Aldh3a2, Aldh2, Aldh1b1, Cndp1, Cndp2, Carns1